One subsystem of bin_101 (msysbio/microbetag), a genome-scale metabolic model of an organism or community that the file does not name: 15 reactions and 13 genes.
The model file names no subsystems; reactions are grouped by the subsystem or pathway that their identifiers have in BiGG, VMH, KEGG or MetaCyc, so a group may be only a fragment of its pathway.

1. 4-aminobutyrate transaminase, EC 2.6.1.19
   4-Aminobutanoate + 2-Oxoglutarate -> L-Glutamate + Succinic semialdehyde  (cytosol)
   Genes: c_000000004018_29 or c_000000009675_8 or c_000000105961_1

2. Acetylornithine deacetylase, EC 3.5.1.14, 3.5.1.16
   N2-Acetyl-L-ornithine + H2O -> Acetate + Ornithine  (cytosol)
   Genes: c_000000016235_6

3. Ornithine carbamoyltransferase, EC 2.1.3.3
   Carbamoyl phosphate + Ornithine <-> L-Citrulline + H+ + Phosphate  (cytosol)
   Genes: c_000000011028_19

4. Argininosuccinate synthase, EC 6.3.4.5
   L-Aspartate + ATP + L-Citrulline -> AMP + N(omega)-(L-Arginino)succinate + H+ + Diphosphate  (cytosol)
   Genes: c_000000005343_8 or c_000000007050_2

5. Argininosuccinate lyase, EC 4.3.2.1
   N(omega)-(L-Arginino)succinate <-> L-Arginine + Fumarate  (cytosol)
   Genes: c_000000006615_40 or c_000000007050_1

6. Arginine decarboxylase, EC 4.1.1.19
   L-Arginine + H+ -> Agmatine + CO2  (cytosol)

7. Agmatinase, EC 3.5.3.11
   Agmatine + H2O -> Putrescine + Urea  (cytosol)
   Genes: c_000000001749_5

8. Putrescine Transaminase, EC 2.6.1.29, 2.6.1.82
   2-Oxoglutarate + Putrescine -> 4-Aminobutanal + L-Glutamate  (cytosol)
   Genes: c_000000004018_29 or c_000000009675_8

9. Ornithine cyclodeaminase, EC 4.3.1.12
   Ornithine <-> Ammonium + L-Proline  (cytosol)
   Genes: c_000000007050_8

10. Carbamoyl-phosphate synthase (glutamine-hydrolysing), EC 6.3.5.5
   2 ATP + L-Glutamine + H2O + Bicarbonate -> 2 ADP + Carbamoyl phosphate + L-Glutamate + 2 H+ + Phosphate  (cytosol)
   Genes: c_000000007451_30

11. L hydroxyproline reductase  NADP, EC 1.5.1.12, 1.5.1.2
   L 1 Pyrroline 3 hydroxy 5 carboxylate + 2 H+ + NADPH <-> Trans 4 Hydroxy L proline + NADP+  (cytosol)

12. 5-methylthioribose kinase, EC 2.7.1.100
   5-Methylthio-D-ribose + ATP -> 5-Methylthio-5-deoxy-D-ribose 1-phosphate + ADP + H+  (cytosol)

13. 5-methylthioribose-1-phosphate isomerase, EC 5.3.1.23
   5-Methylthio-5-deoxy-D-ribose 1-phosphate <-> 5-Methylthio-5-deoxy-D-ribulose 1-phosphate  (cytosol)
   Genes: c_000000053015_1

14. PY5CDHE
   L 1 Pyrroline 3 hydroxy 5 carboxylate + 2 H2O + NADP+ -> L erythro 4 Hydroxyglutamate + H+ + NADPH  (cytosol)

15. L erythro 4 Hydroxyglutamate2 oxoglutarate aminotransferase, EC 2.6.1.23
   2-Oxoglutarate + L erythro 4 Hydroxyglutamate -> 4 Hydroxy 2 oxoglutarate + L-Glutamate  (cytosol)

Subsystem: Arginine and proline metabolism